SRR9205638.asm1 (Gibbons-Lab/2021_microbiome_course_data): Redox Metabolism
Organism: an organism or community that the file does not name
4 reactions and 4 genes.
The model file names no subsystems; reactions are grouped by the subsystem or pathway that their identifiers have in BiGG, VMH, KEGG or MetaCyc, so a group may be only a fragment of its pathway.

reaction | equation | compartment | EC | gene rule | PMID
CYTBD2 | 2 H+ [cytosol] + Menaquinol 8 [cytosol] + 0.5 O2 [cytosol] → H2O [cytosol] + 2 H+ [extracellular space] + Menaquinone 8 [cytosol] | several | - | k141_2_112 and k141_49_15 | -
Nitronate Monooxygenase | Ethanolamine + Reduced FMN + O2 → Acetaldehyde + FMN C17H19N4O9P + Nitrite + 6 H+ | cytosol | - | k141_13_20 | -
CMCBTFL | Carboxymycobactin T (R=8 carbon, final carbon is carboxyl group) [cytosol] + Iron (Fe3+) [extracellular space] → Iron(III) chelated carboxymycobactin T (R=8 carbon, final carbon is carboxyl group) [cytosol] | several | - | k141_43_11 | -
CMCBTFU | Iron(III) chelated carboxymycobactin T (R=8 carbon, final carbon is carboxyl group) → Carboxymycobactin T (R=8 carbon, final carbon is carboxyl group) + Iron (Fe3+) + H+ | cytosol | - | k141_43_11 | -

Genes: k141_43_11, k141_2_112, k141_49_15, k141_13_20